KBase model GCF_000226315.1: Amino sugar and nucleotide sugar metabolism
Organism: Micavibrio aeruginosavorus ARL-13
9 reactions and 8 genes.
The model file names no subsystems; reactions are grouped by the subsystem or pathway that their identifiers have in BiGG, VMH, KEGG or MetaCyc, so a group may be only a fragment of its pathway.

reaction | equation | compartment | EC | gene rule | PMID
rxn02285_c0: UDP-N-acetylmuramate:NADP+ oxidoreductase | NADP + UDP-MurNAc <-> NADPH + H+ + UDP-N-acetylglucosamine enolpyruvate | cytosol | 1.1.1.158, 1.3.1.98 | MICA_RS08975 | -
rxn00461_c0: Phosphoenolpyruvate:UDP-N-acetyl-D-glucosamine 1-carboxyvinyl-transferase | UDP-N-acetylglucosamine + Phosphoenolpyruvate <-> Phosphate + UDP-N-acetylglucosamine enolpyruvate | cytosol | 2.5.1.7 | MICA_RS02875 | -
rxn03638_c0: Acetyl-CoA:D-glucosamine-1-phosphate N-acetyltransferase | Acetyl-CoA + D-Glucosamine1-phosphate -> CoA + H+ + N-Acetyl-D-glucosamine1-phosphate | cytosol | 2.3.1.157 | MICA_RS11395 | -
rxn00293_c0: UTP:N-acetyl-alpha-D-glucosamine-1-phosphate uridylyltransferase | UTP + N-Acetyl-D-glucosamine1-phosphate <-> PPi + UDP-N-acetylglucosamine | cytosol | 2.7.7.23 | MICA_RS11395 | -
rxn00292_c0: UDP-N-acetyl-D-glucosamine 2-epimerase | H2O + UDP-N-acetylglucosamine -> UDP + N-Acetyl-D-mannosamine | cytosol | 3.2.1.183, 5.1.3.14 | MICA_RS04815 | -
rxn00295_c0: UDP-N-acetyl-D-glucosamine 4-epimerase | UDP-N-acetylglucosamine <-> UDP-N-acetyl-D-galactosamine | cytosol | 5.1.3.2, 5.1.3.7 | MICA_RS02185 and MICA_RS04725 | -
rxn00297_c0: UDP-N-acetyl-D-glucosamine 2-epimerase | UDP-N-acetylglucosamine <-> UDP-N-acetyl-D-mannosamine | cytosol | 5.1.3.14 | MICA_RS04815 | -
rxn01485_c0: D-Glucosamine 1-phosphate 1,6-phosphomutase | D-Glucosamine1-phosphate <-> D-Glucosamine phosphate | cytosol | 5.4.2.10 | MICA_RS02405 | -
rxn00552_c0: D-glucosamine-6-phosphate aminohydrolase (ketol isomerizing) | H2O + D-Glucosamine phosphate -> NH3 + D-fructose-6-phosphate | cytosol | 3.5.99.6 | MICA_RS05325 | -

Genes: MICA_RS04815, MICA_RS02185, MICA_RS04725, MICA_RS05325, MICA_RS08975, MICA_RS02875, MICA_RS11395, MICA_RS02405